Glycolysis / Gluconeogenesis in Desulfovibrio vulgaris (strain Hildenborough / ATCC 29579 / NCIMB 8303)
Subsystem of Path2Models BMID000000141529, a genome-scale metabolic model of Desulfovibrio vulgaris (strain Hildenborough / ATCC 29579 / NCIMB 8303). It holds 36 reactions and 54 genes.
The model assigns no subsystems; reactions are grouped by the KEGG pathway of their KEGG reaction, so a group may be only a fragment of its pathway. Arrows are two-way because the pipeline did not curate directions.

1. D-fructose-1,6-bisphosphate D-glyceraldehyde-3-phosphate-lyase (glycerone-phosphate-forming) (MNXR2184_i), EC 4.1.2.13
   D-fructofuranose 1,6-bisphosphate(4-) <-> D-glyceraldehyde 3-phosphate + glycerone phosphate  (intracellular)
   Genes: DVU0460 or DVU2143
   KEGG R01068, R01070

2. D-glyceraldehyde-3-phosphate:NAD+ oxidoreductase (phosphorylating) (MNXR2549_i), EC 1.2.1.12, 1.2.1.13, 1.2.1.59
   H(+) + NADH(2-) + 3-phosphonato-D-glyceroyl phosphate(4-) <-> D-glyceraldehyde 3-phosphate + NAD(+) + phosphate  (intracellular)
   Genes: DVU0565 or DVU2144
   KEGG R01061

3. D-glyceraldehyde-3-phosphate aldose-ketose-isomerase (MNXR5115_i), EC 5.3.1.1
   glycerone phosphate <-> D-glyceraldehyde 3-phosphate  (intracellular)
   Genes: DVU1677
   KEGG R01015

4. D-glyceraldehyde-3-phosphate:ferredoxin oxidoreductase (MNXR8399_i), EC 1.2.7.5, 1.2.7.6
   2 H(+) + 3-phospho-D-glycerate + 2 reduced ferredoxin <-> 2 oxidized ferredoxin + H2O + D-glyceraldehyde 3-phosphate  (intracellular)
   Genes: DVU0687 or DVU1179
   KEGG R07159

5. D-glyceraldehyde-3-phosphate:NADP+ oxidoreductase (phosphorylating) (MNXR2550_i), EC 1.2.1.13, 1.2.1.59
   H(+) + 3-phosphonato-D-glyceroyl phosphate(4-) + NADPH <-> NADP(+) + D-glyceraldehyde 3-phosphate + phosphate  (intracellular)
   Genes: DVU0565 or DVU2144
   KEGG R01063

6. D-glyceraldehyde 3-phosphate:NADP+ oxidoreductase (MNXR6972_i), EC 1.2.1.9
   H2O + NADP(+) + D-glyceraldehyde 3-phosphate <-> 2 H(+) + 3-phospho-D-glycerate + NADPH  (intracellular)
   Genes: DVU0687 or DVU1179
   KEGG R01058

7. 2-Phospho-D-glycerate 2,3-phosphomutase (MNXR4195_i), EC 5.4.2.1, 5.4.2.4
   3-phospho-D-glycerate <-> 2-phospho-D-glycerate  (intracellular)
   Genes: DVU0889 or DVU1550 or DVU1619 or DVU2935
   KEGG R01518

8. 2-phospho-D-glycerate hydro-lyase (phosphoenolpyruvate-forming) (MNXR1898_i), EC 4.2.1.11
   H2O + phosphoenolpyruvate <-> 2-phospho-D-glycerate  (intracellular)
   Genes: DVU0322
   KEGG R00658

9. ATP:3-phospho-D-glycerate 1-phosphotransferase (MNXR4189_i), EC 2.7.2.3
   3-phosphonato-D-glyceroyl phosphate(4-) + ADP <-> 3-phospho-D-glycerate + ATP  (intracellular)
   Genes: DVU2529
   KEGG R01512

10. Ethanol:NADP+ oxidoreductase (MNXR649_i), EC 1.1.1.1, 1.1.1.184, 1.1.1.191, 1.1.1.2, 1.1.1.21, 1.1.1.215, 1.1.1.263, 1.1.1.265, 1.1.1.283, 1.1.1.71, 1.1.1.72, 1.1.1.79, 1.1.1.91
   H(+) + NADPH + acetaldehyde <-> ethanol + NADP(+)  (intracellular)
   Genes: DVU2396 or DVU2405 or DVU2885 or DVU2905
   KEGG R00746

11. ethanol:NAD+ oxidoreductase (MNXR648_i), EC 1.1.1.1, 1.1.1.6, 1.1.1.71, 1.1.1.78
   H(+) + NADH(2-) + acetaldehyde <-> ethanol + NAD(+)  (intracellular)
   Genes: DVU2396 or DVU2405 or DVU2885 or DVU2905
   KEGG R00754

12. ethanol:cytochrome c oxidoreductase (MNXR59803_i), EC 1.1.2.8
   2 H(+) + 2 ferrocytochrome c + acetaldehyde <-> 2 ferricytochrome c + ethanol  (intracellular)
   Genes: DVU2396 or DVU2405 or DVU2885 or DVU2905
   KEGG R05198

13. ethanol:cytochrome c oxidoreductase (MNXR61040_i), EC 1.1.2.7
   2 H(+) + 2 a reduced cytochrome cL + acetaldehyde <-> ethanol + 2 Cytochrome cL  (intracellular)
   Genes: DVU2396 or DVU2405 or DVU2885 or DVU2905
   KEGG R09127

14. (S)-Lactate:NAD+ oxidoreductase (MNXR3215_i), EC 1.1.1.27
   H(+) + NADH(2-) + pyruvate <-> (S)-lactate + NAD(+)  (intracellular)
   Genes: DVU0600
   KEGG R00703

15. enzyme N6-(dihydrolipoyl)lysine:NAD+ oxidoreductase (MNXR60456_i), EC 1.8.1.4
   H(+) + NADH(2-) + Enzyme N6-(lipoyl)lysine <-> dihydrolipoylprotein + NAD(+)  (intracellular)
   Genes: DVU1423 or DVU1569 or DVU1570 or DVU1944 or DVU1945 or DVU1946 or DVU1947 or DVU3347 or DVU3348 or DVU3349 or DVU3350
   KEGG R07618

16. acetyl-CoA:enzyme N6-(dihydrolipoyl)lysine S-acetyltransferase (MNXR15075_i), EC 2.3.1.12
   dihydrolipoylprotein + acetyl-CoA(4-) <-> CoA + [Dihydrolipoyllysine-residue acetyltransferase] S-acetyldihydrolipoyllysine  (intracellular)
   Genes: DVU1423
   KEGG R02569

17. R03270 (MNXR59470_i), EC 1.2.4.1
   H(+) + [Dihydrolipoyllysine-residue acetyltransferase] S-acetyldihydrolipoyllysine + Thiamine diphosphate <-> 2-Hydroxyethyl-ThPP + Enzyme N6-(lipoyl)lysine  (intracellular)
   Genes: DVU1423
   KEGG R03270

18. pyruvate:thiamin diphosphate acetaldehydetransferase (decarboxylating) (MNXR59103_i), EC 1.2.4.1, 2.2.1.6, 4.1.1.1
   H(+) + H(+) + pyruvate + Thiamine diphosphate <-> CO(2) + 2-Hydroxyethyl-ThPP  (intracellular)
   Genes: DVU0360 or DVU0361 or DVU0626 or DVU1376 or DVU1377 or DVU3293 or DVU1423
   KEGG R00014

19. pyruvate:ferredoxin 2-oxidoreductase (CoA-acetylating) (MNXR56605_i), EC 1.2.7.-, 1.2.7.1
   H(+) + CO(2) + reduced ferredoxin + acetyl-CoA(4-) <-> CoA + oxidized ferredoxin + pyruvate  (intracellular)
   Genes: DVU1423 or DVU2272 or DVU2824 or DVU3025
   KEGG R01196

20. ATP:pyruvate 2-O-phosphotransferase (MNXR4545_i), EC 2.7.1.40
   pyruvate + ATP <-> H(+) + ADP + phosphoenolpyruvate  (intracellular)
   Genes: DVU2514 or DVU2333 or DVU1833 or DVU2739 or DVU3214 or DVU3237
   KEGG R00200

21. ATP:D-fructose-6-phosphate 1-phosphotransferase (MNXR39694_i), EC 2.7.1.11
   H(+) + D-fructofuranose 1,6-bisphosphate(4-) + ADP <-> ATP + beta-D-fructofuranose 6-phosphate(2-)  (intracellular)
   Genes: DVU2061 or DVU1539 or DVU1841
   KEGG R00756, R04779

22. D-Fructose-1,6-bisphosphate 1-phosphohydrolase (MNXR39683_i), EC 3.1.3.11
   H2O + D-fructofuranose 1,6-bisphosphate(4-) <-> beta-D-fructofuranose 6-phosphate(2-) + phosphate  (intracellular)
   Genes: DVU1539 or DVU1841 or DVU2061
   KEGG R00762, R04780

23. alpha-D-Glucose 6-phosphate ketol-isomerase (MNXR35757_i), EC 5.3.1.9
   beta-D-fructofuranose 6-phosphate(2-) <-> alpha-D-glucose 6-phosphate(2-)  (intracellular)
   Genes: DVU3222
   KEGG R02740

24. alpha-D-Glucose 1-phosphate 1,6-phosphomutase (MNXR34277_i), EC 5.4.2.10, 5.4.2.2, 5.4.2.5, 5.4.2.6, 5.4.2.8
   alpha-D-glucose 6-phosphate(2-) <-> alpha-D-glucose 1-phosphate(2-)  (intracellular)
   Genes: DVU0685 or DVU1428
   KEGG R00959

25. alpha-D-Glucose 6-phosphate ketol-isomerase (MNXR6501_i), EC 5.1.3.15, 5.3.1.9
   alpha-D-glucose 6-phosphate(2-) <-> beta-D-glucose 6-phosphate(2-)  (intracellular)
   Genes: DVU3222
   KEGG R02739

26. D-glucose-6-phosphate aldose-ketose-isomerase (MNXR31472_i), EC 5.3.1.9
   beta-D-fructofuranose 6-phosphate(2-) <-> beta-D-glucose 6-phosphate(2-)  (intracellular)
   Genes: DVU3222
   KEGG R00771, R03321

27. ATP:beta-D-glucose 6-phosphotransferase (MNXR5673_i), EC 2.7.1.1, 2.7.1.2
   H(+) + beta-D-glucose 6-phosphate(2-) + ADP <-> beta-D-glucose + ATP  (intracellular)
   Genes: DVU1035
   KEGG R01600

28. Polyphosphate:D-glucose 6-phosphotransferase (MNXR14975_i), EC 2.7.1.63
   beta-D-glucose + an oligophosphate <-> an oligophosphate + beta-D-glucose 6-phosphate(2-)  (intracellular)
   Genes: DVU1035
   KEGG R02187

29. Polyphosphate:D-glucose 6-phosphotransferase (MNXR14977_i), EC 2.7.1.63
   an oligophosphate + alpha-D-glucose <-> an oligophosphate + alpha-D-glucose 6-phosphate(2-)  (intracellular)
   Genes: DVU1035
   KEGG R02189

30. ATP:alpha-D-glucose 6-phosphotransferase (MNXR14890_i), EC 2.7.1.1, 2.7.1.2
   H(+) + alpha-D-glucose 6-phosphate(2-) + ADP <-> ATP + alpha-D-glucose  (intracellular)
   Genes: DVU1035
   KEGG R01786

31. alpha-D-Glucose 6-phosphate phosphohydrolase (MNXR14892_i), EC 3.1.3.9
   H2O + alpha-D-glucose 6-phosphate(2-) <-> phosphate + alpha-D-glucose  (intracellular)
   Genes: DVU1035
   KEGG R01788

32. ADP:D-glucose 6-phosphotransferase (MNXR18584_i), EC 2.7.1.147
   H(+) + AMP + alpha-D-glucose 6-phosphate(2-) <-> ADP + alpha-D-glucose  (intracellular)
   Genes: DVU1035
   KEGG R09085

33. ADP:D-glucose 6-phosphotransferase (MNXR18585_i), EC 2.7.1.147
   H(+) + AMP + beta-D-glucose 6-phosphate(2-) <-> beta-D-glucose + ADP  (intracellular)
   Genes: DVU1035
   KEGG R09086

34. ADP:D-fructose-6-phosphate 1-phosphotransferase (MNXR39702_i), EC 2.7.1.146
   H(+) + AMP + D-fructofuranose 1,6-bisphosphate(4-) <-> ADP + beta-D-fructofuranose 6-phosphate(2-)  (intracellular)
   Genes: DVU1539 or DVU1841 or DVU2061
   KEGG R05805, R09084

35. Acetate:CoA ligase (AMP-forming) (MNXR453_i), EC 6.2.1.1
   diphosphate(3-) + AMP + acetyl-CoA(4-) <-> CoA + acetate + ATP  (intracellular)
   Genes: DVU0748 or DVU2250 or DVU2969
   KEGG R00235

36. Acetate:CoA ligase (ADP-forming) (MNXR9724_i), EC 6.2.1.13
   CoA + acetate + ATP <-> acetyl-CoA(4-) + ADP + phosphate  (intracellular)
   Genes: DVU0748 or DVU2250 or DVU2969
   KEGG R00229